Propanoate metabolism in Rhodospirillum rubrum (strain ATCC 11170 / NCIB 8255)
Subsystem of Path2Models BMID000000141321, a genome-scale metabolic model of Rhodospirillum rubrum (strain ATCC 11170 / NCIB 8255). It holds 29 reactions and 45 genes.
The model assigns no subsystems; reactions are grouped by the KEGG pathway of their KEGG reaction, so a group may be only a fragment of its pathway. Arrows are two-way because the pipeline did not curate directions.

reaction | equation | compartment | EC | gene rule | PMID
MNXR4458_i: 3-Hydroxypropionyl-CoA hydro-lyase | H2O + acryloyl-CoA(4-) ⇌ 3-hydroxypropanoyl-CoA(4-) | intracellular | 4.2.1.116, 4.2.1.17 | Rru_A3801 | -
MNXR3439_i: malonyl-CoA carboxy-lyase (acetyl-CoA-forming) | H(+) + malonyl-CoA(5-) ⇌ CO(2) + acetyl-CoA(4-) | intracellular | 4.1.1.9 | Rru_A1548 | -
MNXR341_i: Acetyl-CoA:acetyl-CoA C-acetyltransferase | CoA + acetoacetyl-CoA(4-) ⇌ 2 acetyl-CoA(4-) | intracellular | 2.3.1.16, 2.3.1.9 | Rru_A0274 or Rru_A1380 or Rru_A1469 or Rru_A1946 or Rru_A3387 | -
MNXR3607_i: 3-Oxopropanoate:NAD+ oxidoreductase (decarboxylating, CoA-acetylating) | CoA + 3-oxopropanoate + NAD(+) ⇌ NADH(2-) + CO(2) + acetyl-CoA(4-) | intracellular | 1.2.1.-, 1.2.1.18, 1.2.1.27 | Rru_A1542 or Rru_A2071 or MetaCyc_GCN1_1565_MONOMER | -
MNXR5704_i: 3-Oxopropanoate:NADP+ oxidoreductase (decarboxylating, CoA-acetylating) | CO(2) + acetyl-CoA(4-) + NADPH ⇌ CoA + 3-oxopropanoate + NADP(+) | intracellular | 1.2.1.-, 1.2.1.18 | Rru_A1542 or Rru_A2071 | -
MNXR738_i: L-Alanine:3-oxopropanoate aminotransferase | 3-oxopropanoate + L-alanine zwitterion ⇌ beta-alanine zwitterion + pyruvate | intracellular | 2.6.1.18 | Rru_A1541 or MetaCyc_GCN1_1564_MONOMER | -
MNXR32735_i: beta-alanine:2-oxoglutarate aminotransferase | 3-oxopropanoate + L-glutamate ⇌ beta-alanine zwitterion + 2-oxoglutarate | intracellular | 2.6.1.19, 2.6.1.55 | Rru_A1541 | -
MNXR3442_i: (2S,3R)-3-hydroxybutane-1,2,3-tricarboxylate pyruvate-lyase (succinate-forming) | pyruvate + succinate(2-) ⇌ (2S,3R)-3-hydroxybutane-1,2,3-tricarboxylate | intracellular | 4.1.3.30 | MetaCyc_GCN1_2356_MONOMER | -
MNXR3548_i: (2S,3R)-3-Hydroxybutane-1,2,3-tricarboxylate hydro-lyase | (2S,3R)-3-hydroxybutane-1,2,3-tricarboxylate ⇌ (Z)-but-2-ene-1,2,3-tricarboxylate + H2O | intracellular | 4.2.1.99 | - | -
MNXR3440_i: 2-Hydroxybutane-1,2,3-tricarboxylate hydro-lyase | (2R,3S)-2-methylcitrate ⇌ (Z)-but-2-ene-1,2,3-tricarboxylate + H2O | intracellular | 4.2.1.79 | Rru_A2318 | -
MNXR8994_i: 3-oxopropanoate:NADP+ oxidoreductase (CoA-malonylating) | H(+) + malonyl-CoA(5-) + NADPH ⇌ CoA + 3-oxopropanoate + NADP(+) | intracellular | 1.2.1.-, 1.2.1.18, 1.2.1.75 | Rru_A1542 or Rru_A2071 | -
MNXR358_i: Acetyl-CoA:carbon-dioxide ligase (ADP-forming) | H(+) + malonyl-CoA(5-) + ADP + phosphate ⇌ acetyl-CoA(4-) + ATP + bicarbonate | intracellular | 6.4.1.2 | Rru_A0218 or Rru_A2434 or Rru_A2435 or Rru_A3430 | -
MNXR4384_i: Propanoyl-CoA:carbon-dioxide ligase (ADP-forming) | H(+) + (S)-methylmalonyl-CoA(5-) + ADP + phosphate ⇌ ATP + bicarbonate + propionyl-CoA(4-) | intracellular | 6.4.1.3 | Rru_A0052 or Rru_A0053 | -
MNXR3609_i: (S)-Methylmalonate semialdehyde:NAD+ oxidoreductase (CoA-propanoylating) | CoA + NAD(+) + (S)-methylmalonate semialdehyde ⇌ NADH(2-) + CO(2) + propionyl-CoA(4-) | intracellular | 1.2.1.27 | Rru_A1542 or Rru_A2071 | -
MNXR3606_i: propanal:NAD+ oxidoreductase (CoA-acylating) | H(+) + NADH(2-) + propionyl-CoA(4-) ⇌ CoA + NAD(+) + propanal | intracellular | 1.2.1.10, 1.2.1.27 | Rru_A0914 | -
MNXR15324_i: 3-Oxopropanoate:NAD+ oxidoreductase (decarboxylating, CoA-acetylating) | H(+) + NADH(2-) + (R)-methylmalonyl-CoA(5-) ⇌ CoA + NAD(+) + (S)-methylmalonate semialdehyde | intracellular | 1.2.1.18 | Rru_A1542 or Rru_A2071 | -
MNXR15038_i: Propane-1,3-diol:NAD+ 1-oxidoreductase | H(+) + NADH(2-) + propanal ⇌ propan-1-ol + NAD(+) | intracellular | 1.1.1.1, 1.1.1.202 | MetaCyc_GCN1_925_MONOMER or MetaCyc_GCN1_951_MONOMER | -
MNXR4501_i: propanoyl-CoA:phosphate propanoyltransferase | CoA + propanoyl phosphate ⇌ propionyl-CoA(4-) + phosphate | intracellular | 2.3.1.8, 2.3.1.n10 | Rru_A2997 | -
MNXR3938_i: propanoyl-CoA:formate C-propanoyltransferase | formate + propionyl-CoA(4-) ⇌ CoA + 2-oxobutanoate | intracellular | 2.3.1.54 | Rru_A0903 or Rru_A3000 | -
MNXR5630_i: Propionyladenylate:CoA propionyltransferase | H(+) + AMP + propionyl-CoA(4-) ⇌ CoA + propanoyl-AMP(1-) | intracellular | 6.2.1.1, 6.2.1.17 | Rru_A1046 or Rru_A3575 | -
MNXR5887_i: ATP:propanoate adenylyltransferase | H(+) + ATP + propionate ⇌ diphosphate(3-) + propanoyl-AMP(1-) | intracellular | 2.8.3.1, 6.2.1.1, 6.2.1.17 | Rru_A1046 or Rru_A3575 | -
MNXR3444_i: propanoyl-CoA:oxaloacetate C-propanoyltransferase (thioester-hydrolysing, 1-carboxyethyl-forming) | H2O + oxaloacetate + propionyl-CoA(4-) ⇌ H(+) + (2R,3S)-2-methylcitrate + CoA | intracellular | 2.3.3.5, 4.1.3.31 | Rru_A2319 | -
MNXR340_i: Acetoacetyl-CoA:acetate CoA-transferase | acetoacetate + acetyl-CoA(4-) ⇌ acetoacetyl-CoA(4-) + acetate | intracellular | 2.8.3.8 | Rru_A1382 or Rru_A1383 or Rru_A1471 or Rru_A1472 | -
MNXR3520_i: glycerone-phosphate phosphate-lyase (methylglyoxal-forming) | methylglyoxal + phosphate ⇌ glycerone phosphate | intracellular | 4.2.3.3 | Rru_A2068 or MetaCyc_GCN1_2102_MONOMER | -
MNXR4375_i: ATP:propanoate phosphotransferase | ATP + propionate ⇌ propanoyl phosphate + ADP | intracellular | 2.7.2.1, 2.7.2.15 | Rru_A0920 or Rru_A1379 or Rru_A1467 or Rru_A2998 | -
MNXR4958_i: Succinate:CoA ligase (ADP-forming) | ADP + phosphate + succinyl-CoA(5-) ⇌ CoA + succinate(2-) + ATP | intracellular | 6.2.1.4, 6.2.1.5 | Rru_A1211 or Rru_A1212 or Rru_A2550 | -
MNXR55927_i: Succinate:CoA ligase (GDP-forming) | H(+) + CoA + succinate(2-) + GTP ⇌ GDP(2-) + phosphate + succinyl-CoA(5-) | intracellular | 6.2.1.4 | Rru_A1211 or Rru_A1212 | -
MNXR3604_i: (R)-Methylmalonyl-CoA CoA-carbonylmutase | succinyl-CoA(5-) ⇌ (R)-methylmalonyl-CoA(5-) | intracellular | 5.4.99.2 | Rru_A2479 or Rru_A2480 | -
MNXR3601_i: Methylmalonyl-CoA epimerase | (R)-methylmalonyl-CoA(5-) ⇌ (S)-methylmalonyl-CoA(5-) | intracellular | 5.1.99.1 | Rru_A1572 | -